Oscillatoria-nigro-viridis (paromita98/RECONSTRUCTION-OF-GENOME-SCALE-METABOLIC-MODEL): L-methionine biosynthesis II (plants)
Organism: an organism or community that the file does not name
10 reactions and 4 genes.

1. L-Cysteine hydrogen-sulfide-lyase (deaminating; pyruvate-forming) (rxn00566_c0), EC 4.4.1.1, 4.4.1.28
   H2O + L-Cysteine => H+ + NH3 + Pyruvate + H2S  (cytosol)
   Genes: NC_019729_1_3553033_3553962 or NC_019729_1_5587316_5586384
   KEGG R00782; MetaNetX MNXR96994

2. L-Cystine L-Cysteine-lyase (deaminating) (rxn01735_c0), EC 4.4.1.13, 4.4.1.6, 4.4.1.8
   H2O + L-Cystine <=> NH3 + Pyruvate + Thiocysteine  (cytosol)
   KEGG R02408; MetaNetX MNXR96943

3. Cystathionine L-homocysteine-lyase (deaminating) (rxn00950_c0), EC 4.4.1.13, 4.4.1.6, 4.4.1.8
   H2O + Cystathionine => NH3 + Pyruvate + Homocysteine  (cytosol)

4. 5-Methyltetrahydropteroyltri-L-glutamate:L-homocysteine S-methyltransferase (rxn03052_c0), EC 2.1.1.14
   Homocysteine + 5-Methyltetrahydropteroyltri-L-glutamate => L-Methionine + Tetrahydropteroyltri-L-glutamate  (cytosol)
   KEGG R04405; MetaNetX MNXR101555

5. 5-methyltetrahydropteroyltri-L-glutamate:L-selenohomocysteine Se-methyltransferase (rxn16206_c0), EC 2.1.1.13
   5-Methyltetrahydropteroyltri-L-glutamate + Selenohomocysteine <=> Tetrahydropteroyltri-L-glutamate + Selenomethionine  (cytosol)
   Genes: NC_019729_1_310963_307292

6. ATP:L-homoserine O-phosphotransferase (rxn01300_c0), EC 2.7.1.39
   ATP + L-Homoserine => H+ + ADP + O-Phospho-L-homoserine  (cytosol)
   Genes: NC_019729_1_3333407_3332457
   KEGG R01771; MetaNetX MNXR100737

7. Selenocystathionine L-homocysteine-lyase (deaminating) (rxn03379_c0), EC 4.4.1.13, 4.4.1.6, 4.4.1.8
   H2O + Selenocystathionine => NH3 + Pyruvate + Selenohomocysteine  (cytosol)
   KEGG R04941; MetaNetX MNXR104316

8. S-Alkyl-L-cysteine alkylthiol-lyase (deaminating) (rxn06282_c0), EC 4.4.1.13, 4.4.1.6, 4.4.1.8
   H2O + H+ + S-Alkyl-L-cysteine => NH3 + Pyruvate + Alkyl thiol  (cytosol)
   KEGG R02953; MetaNetX MNXR107849

9. RS-CH2-CH(NH3+)COO- thiol-lyase (deaminating) (rxn06404_c0), EC 4.4.1.13, 4.4.1.6, 4.4.1.8
   H2O + H+ + S-Aryl-L-cysteine => NH3 + Pyruvate + RSH  (cytosol)
   KEGG R03528; MetaNetX MNXR108231

10. L-cystathionine L-homocysteine-lyase (deaminating; pyruvate-forming) (rxn15166_c0), EC 4.4.1.13, 4.4.1.6, 4.4.1.8
   H2O + (2R)-2-azaniumyl-4-{[(2R)-2-azaniumyl-2-carboxylatoethyl]sulfanyl}butanoate => NH3 + Pyruvate + Homocysteine  (cytosol)